Ascorbate and aldarate metabolism in Raoultella ornithinolytica B6
Subsystem of AGORA2 Raoultella ornithinolytica B6, a genome-scale metabolic model of Raoultella ornithinolytica B6, version 2.01. It holds 6 reactions and 4 genes.

1. L-ascorbate 6-phosphate lactonase, EC 3.1.1.-
   L-ascorbate-6-phosphate + H2O -> 3-keto-L-gulonate-6-phosphate + H+  (cytosol)
   Genes: BN1645_RS17845

2. galactarate dehydratase, EC 4.2.1.42
   D-Galactarate -> 5-Dehydro-4-deoxy-D-glucarate + H2O  (cytosol)
   Genes: BN1645_RS22880

3. 5-dehydro-4-deoxyglucarate aldolase, EC 4.1.2.20
   5-Dehydro-4-deoxy-D-glucarate -> 2-Hydroxy-3-oxopropanoate + Pyruvate  (cytosol)
   Genes: BN1645_RS22885

4. 2-dehydro-3-deoxyglucarate aldolase (EC 4.1.2.20)
   2-Hydroxy-3-oxopropanoate + Pyruvate <-> 2-Dehydro-3-deoxy-D-glucarate  (cytosol)
   Genes: BN1645_RS22885

5. glucarate dehydratase, EC 4.2.1.40
   D-glucarate(2-) -> 5-Dehydro-4-deoxy-D-glucarate + H2O  (cytosol)
   Genes: BN1645_RS24775

6. D-glucarate hydro-lyase, EC 4.2.1.40
   D-glucarate(2-) -> 2-Dehydro-3-deoxy-D-glucarate + H2O  (cytosol)
   Genes: BN1645_RS24775